Ochrobactrum_SEED_model (davidarturolr/BCOM4102), a genome-scale metabolic model of an organism or community that the file does not name: subsystems with one or two reactions
The model file names no subsystems; reactions are grouped by the subsystem or pathway that their identifiers have in BiGG, VMH, KEGG or MetaCyc, so a group may be only a fragment of its pathway.

Biosynthesis of siderophore group nonribosomal peptides
- H2O + Isochorismate => Pyruvate + 2,3-Dihydroxy-2,3-dihydrobenzoate in the cytosol_0. Isochorismate pyruvate-hydrolase (EC 3.3.2.1), encoded by fig|6666666.757262.peg.1890 or fig|6666666.757262.peg.1891.

Benzoate degradation
- NADP + (S)-3-Hydroxybutyryl-CoA <=> NADPH + H+ + Acetoacetyl-CoA in the cytosol_0. (S)-3-Hydroxybutanoyl-CoA:NADP+ oxidoreductase (EC 1.1.1.157), encoded by fig|6666666.757262.peg.41 or fig|6666666.757262.peg.41.
- H2O + 2-Oxocyclohexane-1-carbonyl-CoA <=> 2 H+ + Pimeloyl-CoA in the cytosol_0. rxn03871 (EC 3.1.2.-), encoded by fig|6666666.757262.peg.459.

superpathway of purines degradation in plants
- H2O + H+ + Guanosine <=> NH3 + Xanthosine in the cytosol_0. Guanosine aminohydrolase (EC 3.5.4.15), encoded by fig|6666666.757262.peg.1414.

homospermidine biosynthesis
- Putrescine + Spermidine <=> 1,3-Propanediamine + Homospermidine in the cytosol_0. Spermidine putrescine 4 aminobutyltransferase propane 1 3 diamine forming (EC 2.5.1.44, 2.5.1.45), encoded by fig|6666666.757262.peg.601.

glycerol-3-phosphate to cytochrome bo oxidase electron transfer
- Glycerol-3-phosphate + Ubiquinone-8 => Glycerone-phosphate + Ubiquinol-8 in the cytosol_0. sn glycerol 3 phosphate ubiquinone 8 oxidoreductase (EC 1.1.5.3, 1.1.99.5), encoded by fig|6666666.757262.peg.527.
- Glycerol-3-phosphate + 2-Demethylmenaquinone 8 => Glycerone-phosphate + 2-Demethylmenaquinol 8 in the cytosol_0. anaerobic glycerol 3 phosphate dehydrogenase (EC 1.1.5.3, 1.1.99.5), encoded by fig|6666666.757262.peg.527.

(aminomethyl)phosphonate degradation
- H2O + PPi => 2 Phosphate + H+ in the cytosol_0. diphosphate phosphohydrolase (EC 3.6.1.1), encoded by fig|6666666.757262.peg.67 or fig|6666666.757262.peg.2278.

Tropane, piperidine and pyridine alkaloid biosynthesis
- 2 Putrescine <=> NH3 + Homospermidine in the cytosol_0. Putrescine:putrescine 4-aminobutyltransferase (ammonia-forming) (EC 2.5.1.44), encoded by fig|6666666.757262.peg.601.

Phosphonate and phosphinate metabolism
- CTP + Ciliatine <=> PPi + H+ + CMPciliatine in the cytosol_0. CTP:ethanolamine-phosphate cytidylyltransferase (EC 2.7.7.14), encoded by fig|6666666.757262.peg.2443.

anaerobic aromatic compound degradation (Thauera aromatica)
- H2O + 6-Oxo-2-hydroxycyclohexane-1-carboxyl-CoA <=> H+ + 3-Hydroxypimelyl-CoA in the cytosol_0. rxn03872 (EC 3.1.2.-, 3.7.1.21), encoded by fig|6666666.757262.peg.459.

2-deoxy-D-glucose 6-phosphate degradation
- NAD + 2-Deoxy-D-gluconate <=> NADH + H+ + 3-Dehydro-2-deoxy-D-gluconate in the cytosol_0. 2-deoxy-D-gluconate 3-dehydrogenase (EC 1.1.1.125), encoded by fig|6666666.757262.peg.2129.

pyruvate fermentation to opines
- H2O + NAD + beta-Alanopine <=> NADH + Pyruvate + H+ + beta-Alanine in the cytosol_0. N D 1 carboxyethyl beta alanine NAD plus oxidoreductase beta alanine forming (EC 1.5.1.26), encoded by fig|6666666.757262.peg.1806.

L-proline biosynthesis II (from arginine)
- H2O + 2 H+ + Citrulline <=> CO2 + NH3 + Ornithine in the cytosol_0. L-Citrulline N5-carbamoyldihydrolase (EC 3.5.1.20), encoded by fig|6666666.757262.peg.1880.

Monoterpenoid biosynthesis
- NADPH + O2 + H+ + (+)-Limonene <=> H2O + NADP + (+)-trans-Carveol in the cytosol_0. limonene NADPH oxygen oxidoreductase 6 hydroxylating (EC 1.14.13.80, 1.14.14.53), encoded by fig|6666666.757262.peg.1710.
- H2O + Geranyldiphosphate <=> PPi + H+ + Linalool in the cytosol_0. geranyl-diphosphate diphosphate-lyase [(3R)-linalool-forming] (EC 4.2.3.26), encoded by fig|6666666.757262.peg.2174.

fructan biosynthesis
- 2 Sucrose <=> D-Glucose + 1F-beta-D-Fructosylsucrose in the cytosol_0. sucrose sucrose 1 beta D fructosyltransferase (EC 2.4.1.99), encoded by fig|6666666.757262.peg.443.

glycerol degradation I
- Glycerol [cytosol_0] <=> Glycerol [extracellular_0]. glycerol transport in/out via diffusion reversible, encoded by fig|6666666.757262.peg.2427.

citrate lyase activation
- ATP + Dephospho-CoA <=> Adenine + 2'-(5''-triphosphoribosyl)-3'-dephospho-CoA in the cytosol_0. ATP 3 dephospho CoA 5 triphosphoribosyltransferase (EC 2.4.2.52, 2.7.8.25), encoded by fig|6666666.757262.peg.2195.

Clavulanic acid biosynthesis
- L-Arginine + Glyceraldehyde3-phosphate <=> Phosphate + H+ + L-N2-(2-Carboxyethyl)arginine in the cytosol_0. rxn03762 (EC 2.5.1.66), encoded by fig|6666666.757262.peg.576.

Carbon fixation in photosynthetic organisms
- Sedoheptulose 1,7-bisphosphate <=> Glycerone-phosphate + D-Erythrose4-phosphate in the cytosol_0. Sedoheptulose 1,7-bisphosphate D-glyceraldehyde-3-phosphate-lyase (EC 4.1.2.-, 4.1.2.13), encoded by fig|6666666.757262.peg.2321.
- D-fructose-6-phosphate + Glyceraldehyde3-phosphate <=> D-Xylulose5-phosphate + D-Erythrose4-phosphate in the cytosol_0. D Fructose 6 phosphate D glyceraldehyde 3 phosphate glycolaldehyde transferase (EC 2.2.1.1), encoded by fig|6666666.757262.peg.2316.

Aminobenzoate degradation
- H2O + Benzamide => NH3 + Benzoate in the cytosol_0. Acylamide aminohydrolase (EC 3.5.1.4), encoded by fig|6666666.757262.peg.15.
- H+ + 4-Hydroxybenzoate <=> CO2 + Phenol in the cytosol_0. 4 hydroxybenzoate carboxy lyase phenol forming (EC 4.1.1.61), encoded by fig|6666666.757262.peg.793.

acetyl-CoA fermentation to butanoate II
- NADP + 3-Hydroxybutanoyl-CoA <=> NADPH + 2 H+ + Acetoacetyl-CoA in the cytosol_0. (S)-3-Hydroxybutanoyl-CoA:NADP+ oxidoreductase (EC 1.1.1.157, 1.1.1.36), encoded by fig|6666666.757262.peg.41.

Ether lipid metabolism
- CMP + 2 H+ + Plasmenylethanolamine <=> CDPethanolamine + 1-Alkenyl-2-acylglycerol in the cytosol_0. rxn07261 (EC 2.7.8.1), encoded by fig|6666666.757262.peg.1844.
- CDPethanolamine + 1-Alkyl-2-acylglycerol <=> CMP + 2 H+ + 1-Alkyl-2-acylglycerophosphoethanolamine in the cytosol_0. CDPethanolamine 1 alkyl 2 acylglycerol ethanolaminephosphotransferase (EC 2.7.8.1), encoded by fig|6666666.757262.peg.1844.

Indole alkaloid biosynthesis
- S-Adenosyl-L-methionine + 16-Methoxy-2,3-dihydro-3-hydroxytabersonine <=> S-Adenosyl-homocysteine + H+ + Deacetoxyvindoline in the cytosol_0. S Adenosyl L methionine 16 methoxy 2 3 dihydro 3 hydroxytabersonine N methyltransferase (EC 2.1.1.99), encoded by fig|6666666.757262.peg.666.

Selenocompound metabolism
- H+ + Selenophosphate + L-Seryl-tRNA(Sec) <=> Phosphate + L-Selenocysteinyl-tRNA(Sec) in the cytosol_0. selenophosphate L seryl tRNASec selenium transferase (EC 2.9.1.1), encoded by fig|6666666.757262.peg.2137.

superoxide radicals degradation
- 2 H+ + 2 O2- => O2 + H2O2 in the cytosol_0. Superoxide:superoxide oxidoreductase (EC 1.15.1.1), encoded by fig|6666666.757262.peg.911.

Taurine and hypotaurine metabolism
- L-Arginine + Taurine <=> Ornithine + Taurocyamine in the cytosol_0. L-arginine:taurine amidinotransferase (EC 2.1.4.1), encoded by fig|6666666.757262.peg.2397.

superpathway of chorismate metabolism
- H2O + GTP => Formate + H+ + 7,8-Dihydroneopterin 3'-triphosphate in the cytosol_0. GTP 7,8-8,9-dihydrolase (EC 3.5.4.16), encoded by fig|6666666.757262.peg.1413.
- 1-4-Dihydroxy-2-naphthoate + Farnesylfarnesylgeraniol => 2-Demethylmenaquinol 8 + PPi + CO2 in the cytosol_0. 1,4-dihydroxy-2-naphthoate octaprenyltransferase (EC 2.5.1.74), encoded by unknown gene.

Chloroalkane and chloroalkene degradation
- NAD + trans-3-Chloro-2-propene-1-ol <=> NADH + H+ + 3-Chloroallyl aldehyde in the cytosol_0. trans-3-Chloro-2-propene-1-ol:NAD+ oxidoreductase (EC 1.1.1.1), encoded by fig|6666666.757262.peg.530 or fig|6666666.757262.peg.1268.
- NAD + cis-3-Chloro-2-propene-1-ol <=> NADH + H+ + cis-3-Chloroallyl aldehyde in the cytosol_0. cis-3-Chloro-2-propene-1-ol:NAD+ oxidoreductase (EC 1.1.1.1), encoded by fig|6666666.757262.peg.1268 or fig|6666666.757262.peg.530.

Flavone and flavonol biosynthesis
- S-Adenosyl-L-methionine + Apigenin <=> S-Adenosyl-homocysteine + H+ + Acacetin in the cytosol_0. S Adenosyl L methionine 5 7 4 trihydroxyflavone 4 O methyltransferase (EC 2.1.1.75), encoded by fig|6666666.757262.peg.802.

Butanoate metabolism
- ACTN <=> (S)-Acetoin in the cytosol_0. Acetoin racemase (EC 5.1.2.4), encoded by fig|6666666.757262.peg.1266.
- ATP + CoA + Acetoacetate => PPi + AMP + H+ + Acetoacetyl-CoA in the cytosol_0. Acetoacetate:CoA ligase (AMP-forming) (EC 6.2.1.16), encoded by fig|6666666.757262.peg.360 and (fig|6666666.757262.peg.611 or fig|6666666.757262.peg.914).

rubber biosynthesis
- Isopentenyldiphosphate + Farnesyldiphosphate => PPi + H+ + trans,trans,cis-Geranylgeranyl diphosphate in the cytosol_0. Farnesyl diphosphate Isopentenyl diphosphate farnesyl cistransferase (EC 2.5.1.-), encoded by fig|6666666.757262.peg.1300.

sophoraflavanone G biosynthesis
- DMAPP + Leachianone G <=> PPi + H+ + Sophoraflavanone G in the cytosol_0. dimethylallyl-diphosphate:leachianone-G 2''-dimethylallyltransferase (EC 2.5.1.71), encoded by fig|6666666.757262.peg.1799.

Naphthalene degradation
- NAD + (2-Naphthyl)methanol <=> NADH + H+ + 2-Naphthaldehyde in the cytosol_0. 2 naphthylmethanol NAD plus oxidoreductase (EC 1.1.1.1), encoded by fig|6666666.757262.peg.1268 or fig|6666666.757262.peg.530.
- NAD + 1-Naphthalenemethanol <=> NADH + H+ + 1-Naphthaldehyde in the cytosol_0. 1 hydroxymethylnaphthalene NAD plus oxidoreductase (EC 1.1.1.1), encoded by fig|6666666.757262.peg.1268 or fig|6666666.757262.peg.530.

formaldehyde oxidation II (glutathione-dependent)
- NADP + S-(Hydroxymethyl)glutathione <=> NADPH + H+ + S-Formylglutathione in the cytosol_0. S-(hydroxymethyl)glutathione:NADP+ oxidoreductase (EC 1.1.1.284), encoded by fig|6666666.757262.peg.462.

Limonene and pinene degradation
- H2O + 3-Isopropylbut-3-enoyl-CoA <=> CoA + 2 H+ + 3-Isopropylbut-3-enoic acid in the cytosol_0. 3-Isopropylbut-3-enoyl-CoA thioesterase (EC 3.1.2.-), encoded by fig|6666666.757262.peg.459.

superpathway of phospholipid biosynthesis II (plants)
- CTP + N-Methylethanolamine phosphate <=> PPi + CDP-N-methylethanolamine in the cytosol_0. CTP:N-methylethanolamine-phosphate cytidylyltransferase (EC 2.7.7.57), encoded by fig|6666666.757262.peg.1336.

ATP biosynthesis
- ADP [cytosol_0] + Phosphate [cytosol_0] + 4 H+ [extracellular_0] <=> H2O [cytosol_0] + ATP [cytosol_0] + 3 H+ [cytosol_0]. F1 ATPase (EC 3.6.3.14, 7.1.2.2), encoded by fig|6666666.757262.peg.2394 and fig|6666666.757262.peg.2391 and unknown genes and fig|6666666.757262.peg.2392 and fig|6666666.757262.peg.2393 and fig|6666666.757262.peg.2390 and fig|6666666.757262.peg.732 and unknown gene.

Isoflavonoid biosynthesis
- NADP + 2'-Hydroxydihydrodaidzein <=> NADPH + H+ + 2'-Hydroxydaidzein in the cytosol_0. 2'-hydroxy-2,3-dihydrodaidzein:NADP+ 2-oxidoreductase (EC 1.3.1.51), encoded by fig|6666666.757262.peg.1723.

adenosylcobalamin biosynthesis II (aerobic)
- S-Adenosyl-L-methionine + UroporphyrinogenIII <=> S-Adenosyl-homocysteine + H+ + Precorrin 1 in the cytosol_0. S-adenosyl-L-methionine:uroporphyrinogen-III C-methyltransferase (EC 2.1.1.107), encoded by fig|6666666.757262.peg.1721 or fig|6666666.757262.peg.509.
- S-Adenosyl-L-methionine + Precorrin 1 <=> S-Adenosyl-homocysteine + Precorrin 2 in the cytosol_0. S-adenosyl-L-methionine:precorrin-1 C-methyltransferase (EC 2.1.1.107), encoded by fig|6666666.757262.peg.1721 or fig|6666666.757262.peg.509.

Caprolactam degradation
- H2O + O2 + Cyclohexanamine <=> NH3 + H2O2 + Cyclohexanone in the cytosol_0. Cyclohexylamine:oxygen oxidoreductase (deaminating) (EC 1.4.3.12), encoded by fig|6666666.757262.peg.669.

Tryptophan metabolism
- NAD + CoA + H+ + 2-Oxoadipate <=> NADH + CO2 + Glutaryl-CoA in the cytosol_0. 2 oxoadipate dehydrogenase complex (EC 1.2.4.2, 1.8.1.4, 2.3.1.61), encoded by fig|6666666.757262.peg.209.
- H2O + Indole-3-acetamide => NH3 + Indoleacetate in the cytosol_0. Indole-3-acetamide amidohydrolase (EC 3.5.1.4), encoded by fig|6666666.757262.peg.15.

Cyanoamino acid metabolism
- (Z)-Phenylacetaldehyde oxime <=> H2O + Benzyl cyanide in the cytosol_0. (Z)-phenylacetaldehyde-oxime hydro-lyase (EC 4.99.1.7), encoded by fig|6666666.757262.peg.2069.

Synthesis and degradation of ketone bodies
- NAD + (R)-3-Hydroxybutanoate <=> NADH + H+ + Acetoacetate in the cytosol_0. 3 Hydroxybutanoate NAD plus oxidoreductase (EC 1.1.1.30), encoded by fig|6666666.757262.peg.2371.
- HMG-CoA <=> Acetyl-CoA + Acetoacetate in the cytosol_0. S 3 hydroxy 3 methylglutaryl CoA acetoacetate lyase acetyl CoA forming (EC 4.1.3.4), encoded by fig|6666666.757262.peg.364.

Sulfur metabolism
- 3-phosphoadenylylsulfate + trdrd => Adenosine 3-5-bisphosphate + H+ + Sulfite + trdox in the cytosol_0. adenosine 3 5 bisphosphate sulfite oxidized thioredoxin oxidoreductase 3 phosphoadenosine 5 phosphosulfate forming (EC 1.8.4.8), encoded by fig|6666666.757262.peg.512 and unknown gene.
- 3 H2O + 3 NADP + H2S <=> 3 NADPH + 3 H+ + Sulfite in the cytosol_0. hydrogen-sulfide:NADP+ oxidoreductase (EC 1.8.1.2, 1.8.2.2), encoded by unknown gene and fig|6666666.757262.peg.511.

aerobic respiration I (cytochrome c)
- Succinate + Ubiquinone-8 <=> Fumarate + Ubiquinol-8 in the cytosol_0. fumarate reductase complex ie FRD involved in anaerobic respiration repressed in aerobic respiration (EC 1.3.5.1, 1.3.99.1), encoded by fig|6666666.757262.peg.104 or (fig|6666666.757262.peg.106 and unknown genes and fig|6666666.757262.peg.105 and unknown genes or (fig|6666666.757262.peg.104 and fig|6666666.757262.peg.103).

Metabolism of xenobiotics by cytochrome P450
- NADH + H+ + Chloral hydrate <=> H2O + NAD + Trichloroethanol in the cytosol_0. Trichloroethanol:NAD+ oxidoreductase (EC 1.1.1.1), encoded by fig|6666666.757262.peg.1268 or fig|6666666.757262.peg.530.

Glycosphingolipid biosynthesis - ganglio series
- CMP-N-acetylneuraminate + GM3 <=> CMP + H+ + GD3 in the cytosol_0. CMP N acetylneuraminate alpha N acetylneuraminyl 2 3 beta D galactoside alpha 2 8 N acetylneuraminyltransferase (EC 2.4.99.8), encoded by fig|6666666.757262.peg.2367.

pyruvate fermentation to hexanol (engineered)
- NADH + H+ + (2E)-Hexenoyl-CoA => NAD + Hexanoyl-CoA in the cytosol_0. trans 2 hexenoyl CoA reductase NAD plus (EC 1.3.1.44), encoded by fig|6666666.757262.peg.922.

Retinol metabolism
- NAD + Retinol <=> NADH + H+ + Retinal in the cytosol_0. Retinol:NAD+ oxidoreductase (EC 1.1.1.1, 1.1.1.105), encoded by fig|6666666.757262.peg.530 or fig|6666666.757262.peg.1268.

Zeatin biosynthesis
- ATP + DMAPP <=> PPi + H+ + Isopentenyl-ATP in the cytosol_0. 2-Isopentenyl-diphosphate:ATP delta2-isopentenyltransferase (EC 2.5.1.-, 2.5.1.112), encoded by fig|6666666.757262.peg.1486.
- ADP + DMAPP <=> PPi + H+ + Isopentenyl-ADP in the cytosol_0. 2-Isopentenyl-diphosphate:ADP delta2-isopentenyltransferase (EC 2.5.1.-, 2.5.1.112), encoded by fig|6666666.757262.peg.1486.

long-chain fatty acid activation
- ATP + CoA + ocdca => PPi + AMP + H+ + strcoa in the cytosol_0. acyl coenzyme A ligase (EC 6.2.1.3), encoded by fig|6666666.757262.peg.611 or fig|6666666.757262.peg.914.
- ATP + CoA + Myristic acid => PPi + AMP + H+ + Myristoyl-CoA in the cytosol_0. acyl coenzyme A ligase (EC 6.2.1.3), encoded by fig|6666666.757262.peg.914 or fig|6666666.757262.peg.611.

L-valine degradation I
- FADH2 + Methacrylyl-CoA => FAD + H+ + Isobutyryl-CoA in the cytosol_0. isobutyryl CoA dehydrogenase (EC 1.3.8.-), encoded by fig|6666666.757262.peg.1740.

Sesquiterpenoid and triterpenoid biosynthesis
- Farnesyldiphosphate <=> PPi + H+ + alpha-Farnesene in the cytosol_0. 2E 6E farnesyl diphosphate lyase 3E 6E alpha farnesene forming (EC 4.2.3.46), encoded by fig|6666666.757262.peg.775.

Carbon fixation pathways in prokaryotes
- Fumarate + FADH2 => FAD + Succinate + H+ in the cytosol_0. Succinate:(acceptor) oxidoreductase (EC 1.3.99.1), encoded by fig|6666666.757262.peg.106 or fig|6666666.757262.peg.105 or (fig|6666666.757262.peg.103 and fig|6666666.757262.peg.104 and unknown gene).

Atrazine degradation
- H2O + Biuret <=> NH3 + Allophanate in the cytosol_0. biuret amidohydrolase (EC 3.5.1.84), encoded by fig|6666666.757262.peg.2163.

superpathway of cytosolic glycolysis (plants), pyruvate dehydrogenase and TCA cycle
- NAD + CoA + 2-Oxoglutarate <=> NADH + CO2 + Succinyl-CoA in the cytosol_0. 2 Oxoglutarate dehydrogenase complex (EC 1.2.1.M9, 1.2.4.2, 1.8.1.4), encoded by fig|6666666.757262.peg.125 or fig|6666666.757262.peg.120 or fig|6666666.757262.peg.124 or fig|6666666.757262.peg.209.

Drug metabolism - other enzymes
- PRPP + 5-FU <=> PPi + 5-Fluorouridine monophosphate in the cytosol_0. 5 fluorouridine monophosphate diphosphate phospho alpha D ribosyl transferase (EC 2.4.2.10), encoded by fig|6666666.757262.peg.797.

Styrene degradation
- H2O + Acrylamide => NH3 + Acrylate in the cytosol_0. AMID5 (EC 3.5.1.4), encoded by fig|6666666.757262.peg.15.

Tyrosine metabolism
- NAD + 3,4-Dihydroxyphenylethyleneglycol <=> NADH + H+ + 3,4-Dihydroxymandelaldehyde in the cytosol_0. 3,4-Dihydroxyphenylethyleneglycol:NAD+ oxidoreductase (EC 1.1.1.1), encoded by fig|6666666.757262.peg.1268 or fig|6666666.757262.peg.530.

1,5-anhydrofructose degradation
- NADP + 1,5-Anhydro-D-mannitol <=> NADPH + H+ + 1,5-Anhydro-D-fructose in the cytosol_0. 1,5-anhydro-D-mannitol:NADP+ oxidoreductase (EC 1.1.1.292), encoded by fig|6666666.757262.peg.165.

C5-Branched dibasic acid metabolism
- L-Citramalyl-CoA <=> H2O + Itaconyl-CoA in the cytosol_0. 3S citramalyl CoA hydro lyase itaconyl CoA forming (EC 4.2.1.56), encoded by fig|6666666.757262.peg.2090.

Polyketide sugar unit biosynthesis
- dTDP-4-amino-4,6-dideoxy-D-glucose <=> NH3 + dTDP-3-oxo-4,6-dideoxy-D-glucose in the cytosol_0. dTDP-4-amino-4,6-dideoxy-D-glucose ammonia-lyase(dTDP-3-oxo-4,6-dideoxy-D-glucose-forming) (EC 4.3.1.-), encoded by fig|6666666.757262.peg.2043.

2'-deoxymugineic acid phytosiderophore biosynthesis
- 3 S-Adenosyl-L-methionine <=> 4 H+ + 3 5-Methylthioadenosine + Nicotianamine in the cytosol_0. S adenosyl L methionine S adenosyl L methionine 3 amino 3 carboxypropyltransferase (EC 2.5.1.43), encoded by fig|6666666.757262.peg.39.

superpathway of pentose and pentitol degradation
- D-Arabinonate <=> H2O + 2-Dehydro-3-deoxy-D-xylonate in the cytosol_0. D-Arabinonate hydro-lyase (EC 4.2.1.5), encoded by fig|6666666.757262.peg.574.

superpathway of ergosterol biosynthesis I
- Supraene + NADP + H+ + 2 PPi => 2 Farnesyldiphosphate + NADPH in the cytosol_0. Squalene synthase (EC 2.5.1.21), encoded by unknown gene.

L-isoleucine degradation I
- NAD + 3MOP + CoA => NADH + 2-Methylbutyryl-CoA + CO2 in the cytosol_0. S 3 methyl 2 oxopentanoate NAD plus 2 oxidoreductase CoA methylbutanoylating (EC 1.2.1.-, 1.2.1.25), encoded by unknown gene.

superpathway of (Kdo)2-lipid A biosynthesis
- D-Ribulose5-phosphate => D-Arabinose5-phosphate in the cytosol_0. D arabinose 5 phosphate aldose ketose isomerase (EC 5.3.1.13), encoded by unknown gene.

Lipid A-core biosynthesis (E. coli K-12)
- kdo2-lipid a + 3 H+ + ADP-L-glycero-D-manno-heptose => ADP + heptosyl-kdo2-lipidA in the cytosol_0. heptosyltransferase I (LPS core synthesis) (EC 2.4.-.-), encoded by unknown gene.
- heptosyl-kdo2-lipidA + ADP-L-glycero-D-manno-heptose => ADP + heptosyl-heptosyl-kdo2-lipidA in the cytosol_0. heptosyltransferase II (LPS core synthesis) (EC 2.-.-.-), encoded by unknown gene.